Geraniol degradation in Corynebacterium diphtheriae (strain BH8)
Subsystem of Path2Models BMID000000141587, a genome-scale metabolic model of Corynebacterium diphtheriae (strain BH8). It holds 1 reaction and 1 gene.
The model assigns no subsystems; reactions are grouped by the KEGG pathway of their KEGG reaction, so a group may be only a fragment of its pathway. Arrows are two-way because the pipeline did not curate directions.

1. 3-hydroxy-5-methylhex-4-enoyl-CoA hydro-lyase (MNXR17832_i), EC 4.2.1.-, 4.2.1.17
   H2O + (2E)-5-methylhexa-2,4-dienoyl-CoA ⇌ 3-hydroxy-5-methylhex-4-enoyl-CoA  (intracellular)
   Genes: CDBH8_0769
   KEGG R08093